# Cardiolipin Biosynthesis CL(i-13:0/i-22:0/i-12:0/a-15:0) (SMP0060290, PW061240)

Organism: Homo sapiens
Category: Disease

## Summary
Cardiolipin (CL) is an important component of the inner mitochondrial membrane where it constitutes about 20% of the total lipid composition. It is essential for the optimal function of numerous enzymes that are involved in mitochondrial energy metabolism. (Wikipedia) Cardiolipin biosynthesis occurs mainly in the mitochondria, but there also exists an alternative synthesis route for CDP-diacylglycerol that takes place in the endoplasmic reticulum. This second route may supplement this pathway. All membrane-localized enzymes are coloured dark green in the image. First, dihydroxyacetone phosphate (or glycerone phosphate) from glycolysis is used by the cytosolic enzyme glycerol-3-phosphate dehydrogenase [NAD(+)] to synthesize sn-glycerol 3-phosphate. Second, the mitochondrial outer membrane enzyme glycerol-3-phosphate acyltransferase esterifies an acyl-group to the sn-1 position of sn-glycerol 3-phosphate to form 1-acyl-sn-glycerol 3-phosphate (lysophosphatidic acid or LPA). Third, the enzyme 1-acyl-sn-glycerol-3-phosphate acyltransferase converts LPA into phosphatidic acid (PA or 1,2-diacyl-sn-glycerol 3-phosphate) by esterifying an acyl-group to the sn-2 position of the glycerol backbone. PA is then transferred to the inner mitochondrial membrane to continue cardiolipin synthesis. Fourth, magnesium-dependent phosphatidate cytidylyltransferase catalyzes the conversion of PA into CDP-diacylglycerol. Fifth, CDP-diacylglycerol--glycerol-3-phosphate 3-phosphatidyltransferase synthesizes phosphatidylglycerophosphate (PGP). Sixth, phosphatidylglycerophosphatase and protein-tyrosine phosphatase dephosphorylates PGP to form phosphatidylglycerol (PG). Last, cardiolipin synthase catalyzes the synthesis of cardiolipin by transferring a phosphatidyl group from a second CDP-diacylglycerol to PG. It requires a divalent metal cation cofactor. Newly synthesized cardiolipins undergo remodeling, a process carried out by the enzyme tafazzin. A mutated tafazzin gene disrupts this post-synthetic remodeling and causes Barth syndrome (BTHS), an X-linked human disease (PMID: 16973164). BTHS patients seem to lack acyl specificity and consequently, many potential cardiolipin species can exist (PMID: 16226238).

## Reactions
1. NADH + Dihydroxyacetone phosphate + Hydrogen Ion => NAD + Glycerol 3-phosphate; catalysed by Glycerol-3-phosphate dehydrogenase [NAD(+)], cytoplasmic (GPD1)
2. Isotridecanoyl-CoA + Glycerol 3-phosphate => Coenzyme A + LPA(i-13:0/0:0); catalysed by Glycerol-3-phosphate acyltransferase 1, mitochondrial (GPAM)
3. LPA(i-13:0/0:0) + Isodocosanoyl-CoA => Coenzyme A + PA(i-13:0/i-22:0); catalysed by 1-acyl-sn-glycerol-3-phosphate acyltransferase epsilon (AGPAT5)
4. Cytidine triphosphate + PA(i-13:0/i-22:0) => CDP-DG(i-13:0/i-22:0) + Pyrophosphate; catalysed by Phosphatidate cytidylyltransferase 2 (CDS2); EC 2.7.7.41
5. CDP-DG(i-13:0/i-22:0) + Glycerol 3-phosphate => Cytidine monophosphate + PGP(i-13:0/i-22:0); catalysed by CDP-diacylglycerol--glycerol-3-phosphate 3-phosphatidyltransferase, mitochondrial (PGS1); EC 2.7.8.5
6. Water + PGP(i-13:0/i-22:0) => PG(i-13:0/i-22:0) + Phosphate; catalysed by Phosphatidylglycerophosphatase and protein-tyrosine phosphatase 1 (PTPMT1)
7. CDP-DG(i-12:0/a-15:0) + PG(i-13:0/i-22:0) => Cytidine monophosphate + CL(i-13:0/i-22:0/i-12:0/a-15:0); catalysed by Cardiolipin synthase (CRLS1)

## Linked pathways
Glycolysis via Dihydroxyacetone phosphate

## Proteins
Phosphatidate cytidylyltransferase 2 (CDS2, O95674); Cardiolipin synthase (CRLS1, Q9UJA2); CDP-diacylglycerol--glycerol-3-phosphate 3-phosphatidyltransferase, mitochondrial (PGS1, Q32NB8); Glycerol-3-phosphate acyltransferase 1, mitochondrial (GPAM, Q9HCL2); Glycerol-3-phosphate dehydrogenase [NAD(+)], cytoplasmic (GPD1, P21695); Phosphatidylglycerophosphatase and protein-tyrosine phosphatase 1 (PTPMT1, Q8WUK0); 1-acyl-sn-glycerol-3-phosphate acyltransferase epsilon (AGPAT5, Q9NUQ2)

## Metabolites
CDP-DG(i-12:0/a-15:0); CDP-DG(i-13:0/i-22:0); CL(i-13:0/i-22:0/i-12:0/a-15:0); Coenzyme A; Cytidine monophosphate; Cytidine triphosphate; Dihydroxyacetone phosphate; Glycerol 3-phosphate; Hydrogen Ion; Isodocosanoyl-CoA; Isotridecanoyl-CoA; LPA(i-13:0/0:0); NAD; NADH; PA(i-13:0/i-22:0); PG(i-13:0/i-22:0); PGP(i-13:0/i-22:0); Phosphate; Pyrophosphate; Water

## References
PMID 16678169, PMID 21173190, PMID 22409430, PMID 18238778, PMID 16460752, PMID 24549054, PMID 7772607, PMID 14702039, PMID 17974005